Glycolysis/Gluconeogenesis in Clostridium acetobutylicum ATCC 824
Subsystem of ClAceto2 (MartinsMednis/ModeRator), a genome-scale metabolic model of Clostridium acetobutylicum ATCC 824. It holds 20 reactions and 16 genes.

reaction | equation | compartment | EC | gene rule | PMID
2-phospho-D-glycerate hydro-lyase (phosphoenolpyruvate-forming) | 2-Phospho-D-glycerate <-> H2O + Phosphoenolpyruvate | cytoplasm | 4.2.1.11 | CAC0713 | -
ATP:pyruvate 2-O-phosphotransferase | ADP + Phosphoenolpyruvate + 0.9 H+ -> ATP + Pyruvate | cytoplasm | 2.7.1.40 | CAC0518|CAC1036 | -
pyruvate:thiamin diphosphate acetaldehydetransferase | Pyruvate + Thiamin diphosphate + H+ -> CO2 + 2-(alpha-Hydroxyethyl)thiamine diphosphate | cytoplasm | 4.1.1.1 | CAP0025 | -
(S)-Lactate:NAD+ oxidoreductase | NADH + Pyruvate + H+ -> NAD+ + (S)-Lactate | cytoplasm | 1.1.1.27 | CAC0267|CAC3552 | -
ethanol:NAD+ oxidoreductase | NAD+ + Ethanol <-> NADH + H+ + Acetaldehyde | cytoplasm | 1.1.1.1 | CAC3375|CAP0035|CAP0162 | -
NaN | Thiamin diphosphate + Acetaldehyde -> 2-(alpha-Hydroxyethyl)thiamine diphosphate | cytoplasm | 4.1.1.1 | CAP0025 | -
D-glyceraldehyde-3-phosphate:NAD+ oxidoreductase (phosphorylating) | NAD+ + Orthophosphate + D-Glyceraldehyde 3-phosphate -> NADH + 1.32 H+ + 3-Phospho-D-glyceroyl phosphate | cytoplasm | 1.2.1.12, 1.2.1.13, 1.2.1.59 | CAC0709 | -
ATP:3-phospho-D-glycerate 1-phosphotransferase | ATP + 0.13 H+ + 3-Phospho-D-glycerate <-> ADP + 3-Phospho-D-glyceroyl phosphate | cytoplasm | 2.7.2.3 | CAC0710 | -
3-Phospho-D-glyceroyl phosphate phosphohydrolase | H2O + 3-Phospho-D-glyceroyl phosphate -> Orthophosphate + 0.66 H+ + 3-Phospho-D-glycerate | cytoplasm | 3.6.1.7 | CAC2830 | -
2-Phospho-D-glycerate 2,3-phosphomutase | 0.14 H+ + 2-Phospho-D-glycerate <-> 3-Phospho-D-glycerate | cytoplasm | 5.4.2.1, 5.4.2.4, 5.4.2.1 | CAC0167|CAC0712|CAC2741|CAC3021 | -
D-Glucose 1-epimerase | D-Glucose <-> beta-D-Glucose | cytoplasm | 5.1.3.3 | CAC1349 | -
ATP:beta-D-glucose 6-phosphotransferase | ATP + beta-D-Glucose -> ADP + 0.84 H+ + beta-D-Glucose 6-phosphate | cytoplasm | 2.7.1.1, 2.7.1.2, 2.7.1.2 | CAC2613 | -
alpha-D-Glucose 6-phosphate ketol-isomerase | D-Glucose 6-phosphate <-> beta-D-Glucose 6-phosphate | cytoplasm | 5.1.3.15, 5.3.1.9 | CAC2680 | -
beta-D-Glucose 6-phosphate ketol-isomerase | beta-D-Glucose 6-phosphate <-> D-Fructose 6-phosphate | cytoplasm | 5.3.1.9 | CAC2680 | -
alpha-D-Glucose 6-phosphate ketol-isomerase | D-Glucose 6-phosphate <-> D-Fructose 6-phosphate | cytoplasm | 5.3.1.9 | CAC2680 | -
Arbutin 6-phosphate glucohydrolase | H2O + Arbutin 6-phosphate <-> p-Benzenediol + beta-D-Glucose 6-phosphate | cytoplasm | 3.2.1.86 | CAC0743|CAC1408|CAC3426 | -
Salicin 6-phosphate glucohydrolase | H2O + Salicin 6-phosphate <-> beta-D-Glucose 6-phosphate + Salicyl alcohol | cytoplasm | 3.2.1.86 | CAC0743|CAC1408|CAC3426 | -
Protein-N(pai)-phosphohistidine:sugar N(pai)-phosphotransferase | Salicin + Protein N(pi)-phospho-L-histidine <-> Salicin 6-phosphate + Protein histidine | cytoplasm | 2.7.1.69 | CAC0570|CAC1354|CAC2995|CAC3427 | -
Protein-N(pai)-phosphohistidine:sugar N(pai)-phosphotransferase | Arbutin + Protein N(pi)-phospho-L-histidine <-> Arbutin 6-phosphate + Protein histidine | cytoplasm | 2.7.1.69 | CAC0532|CAC0570|CAC1354|CAC2995|CAC3427 | -
D-glyceraldehyde-3-phosphate:ferredoxin oxidoreductase | H2O + D-Glyceraldehyde 3-phosphate + Oxidized ferredoxin -> 2.98 H+ + Reduced ferredoxin + 3-Phospho-D-glycerate | cytoplasm | 1.2.7.5 | CAC2018 | -

Genes: CAP0025, CAC0518|CAC1036, CAC0713, CAC0267|CAC3552, CAC3375|CAP0035|CAP0162, CAC0709, CAC0710, CAC2830, CAC0167|CAC0712|CAC2741|CAC3021, CAC2613, CAC1349, CAC2680, CAC0570|CAC1354|CAC2995|CAC3427, CAC0532|CAC0570|CAC1354|CAC2995|CAC3427, CAC0743|CAC1408|CAC3426, CAC2018